2-Oxocarboxylic acid metabolism - Citrobacter sp. FDAARGOS_156
KEGG pathway cif01210
Organism: Citrobacter sp. FDAARGOS_156 (Prokaryotes > Bacteria > Enterobacteria > Citrobacter)
Genes are placed on KEGG's reference pathway by orthology. The organism may not use every step.
Class: Pathway map

2-Oxocarboxylic acids, also called 2-oxo acids and alpha-keto acids, are the most elementary set of metabolites that includes pyruvate (2-oxopropanoate), 2-oxobutanoate, oxaloacetate (2-oxosuccinate) and 2-oxoglutarate. This diagram illustrates the architecture of chain extension and modification reaction modules for 2-oxocarboxylic acids. The chain extension module RM001 is a tricarboxylic pathway where acetyl-CoA derived carbon is used to extend the chain length by one. The chain modification modules RM002 (including RM032) and RM033, together with a reductive amination step (RC00006 or RC00036), generate basic and branched-chain amino acids, respectively. The modification module RM030 is used in the biosynthesis of glucosinolates, a class of plant secondary metabolites, for conversion to oxime followed by addition of thio-glucose moiety. Furthermore, the chain extension from 2-oxoadipate to 2-oxosuberate is followed by coenzyme B biosynthesis in methonogenic archaea.

Valine/isoleucine biosynthesis, pyruvate => valine / 2-oxobutanoate => isoleucine (module M00019, complete in this genome):
1. Pyruvate => (S)-2-Acetolactate. (S)-2-Acetolactate + CO2 <=> 2 Pyruvate (R00226, EC 2.2.1.6). Catalysed by acetolactate synthase I/II/III large subunit: AL515_01150, AL515_01525, AL515_05190; acetolactate synthase I/III small subunit: ilvN (AL515_01145), AL515_05195; acetolactate synthase II small subunit: AL515_01530.
2. (S)-2-Acetolactate <=> 3-Hydroxy-3-methyl-2-oxobutanoic acid (R05071, EC 1.1.1.86). Catalysed by ketol-acid reductoisomerase: AL515_01555.
3. 3-Hydroxy-3-methyl-2-oxobutanoic acid => (R)-2,3-Dihydroxy-3-methylbutanoate. (R)-2,3-Dihydroxy-3-methylbutanoate + NADP+ <=> 3-Hydroxy-3-methyl-2-oxobutanoic acid + NADPH + H+ (R04440, EC 1.1.1.86). Catalysed by ketol-acid reductoisomerase: AL515_01555.
Alternative to steps 2-3: (S)-2-Acetolactate => (R)-2,3-Dihydroxy-3-methylbutanoate. (R)-2,3-Dihydroxy-3-methylbutanoate + NADP+ <=> (S)-2-Acetolactate + NADPH + H+ (R04439, EC 1.1.1.86). Catalysed by ketol-acid reductoisomerase: AL515_01555.
4. (R)-2,3-Dihydroxy-3-methylbutanoate => 3-Methyl-2-oxobutanoic acid. (R)-2,3-Dihydroxy-3-methylbutanoate <=> 3-Methyl-2-oxobutanoic acid + H2O (R04441, EC 4.2.1.9). Catalysed by dihydroxy-acid dehydratase: AL515_01540.
5. 3-Methyl-2-oxobutanoic acid <=> L-Valine. L-Valine + 2-Oxoglutarate <=> 3-Methyl-2-oxobutanoic acid + L-Glutamate (R01214, EC 2.6.1.42). Catalysed by branched-chain amino acid aminotransferase: AL515_01535.
6. New starting compound: 2-Oxobutanoate => (S)-2-Aceto-2-hydroxybutanoate. Pyruvate + 2-Oxobutanoate <=> (S)-2-Aceto-2-hydroxybutanoate + CO2 (R08648, EC 2.2.1.6). Catalysed by acetolactate synthase I/II/III large subunit: AL515_01150, AL515_01525, AL515_05190; acetolactate synthase I/III small subunit: ilvN, AL515_05195; acetolactate synthase II small subunit: AL515_01530.
7. (S)-2-Aceto-2-hydroxybutanoate <=> (R)-3-Hydroxy-3-methyl-2-oxopentanoate (R05069, EC 1.1.1.86). Catalysed by ketol-acid reductoisomerase: AL515_01555.
8. (R)-3-Hydroxy-3-methyl-2-oxopentanoate => (R)-2,3-Dihydroxy-3-methylpentanoate. (R)-2,3-Dihydroxy-3-methylpentanoate + NADP+ <=> (R)-3-Hydroxy-3-methyl-2-oxopentanoate + NADPH + H+ (R05068, EC 1.1.1.86). Catalysed by ketol-acid reductoisomerase: AL515_01555.
9. (R)-2,3-Dihydroxy-3-methylpentanoate => (S)-3-Methyl-2-oxopentanoic acid. (R)-2,3-Dihydroxy-3-methylpentanoate <=> (S)-3-Methyl-2-oxopentanoic acid + H2O (R05070, EC 4.2.1.9). Catalysed by dihydroxy-acid dehydratase: AL515_01540.
10. (S)-3-Methyl-2-oxopentanoic acid <=> L-Isoleucine. L-Isoleucine + 2-Oxoglutarate <=> (S)-3-Methyl-2-oxopentanoic acid + L-Glutamate (R02199, EC 2.6.1.42). Catalysed by branched-chain amino acid aminotransferase: AL515_01535.

Citrate cycle, first carbon oxidation, oxaloacetate => 2-oxoglutarate (module M00010, complete in this genome):
1. Oxaloacetate + Acetyl-CoA => Citrate. Citrate + CoA <=> Acetyl-CoA + H2O + Oxaloacetate (R00351, EC 2.3.3.1, 2.3.3.5). Catalysed by citrate synthase: gltA (AL515_08160); 2-methylcitrate synthase: AL515_06360.
2. Citrate => Isocitrate. Citrate <=> cis-Aconitate + H2O (R01325, EC 4.2.1.3). Catalysed by aconitate hydratase: acnA (AL515_13125); aconitate hydratase 2 / 2-methylisocitrate dehydratase: acnB (AL515_05395). Then: Isocitrate <=> cis-Aconitate + H2O (R01900, EC 4.2.1.3). Catalysed by aconitate hydratase: acnA; aconitate hydratase 2 / 2-methylisocitrate dehydratase: acnB. Alternatively: Citrate <=> Isocitrate (R01324, EC 4.2.1.3). Catalysed by aconitate hydratase: acnA; aconitate hydratase 2 / 2-methylisocitrate dehydratase: acnB.
3. Isocitrate => 2-Oxoglutarate. Isocitrate + NADP+ <=> Oxalosuccinate + NADPH + H+ (R01899, EC 1.1.1.42). Catalysed by isocitrate dehydrogenase: AL515_10395. Then: Oxalosuccinate <=> 2-Oxoglutarate + CO2 (R00268, EC 1.1.1.42). Catalysed by isocitrate dehydrogenase: AL515_10395. Alternatively: Isocitrate + NADP+ <=> 2-Oxoglutarate + CO2 + NADPH + H+ (R00267, EC 1.1.1.42). Catalysed by isocitrate dehydrogenase: AL515_10395.

Ornithine biosynthesis, glutamate => ornithine (module M00028, complete in this genome):
1. L-Glutamate => N-Acetyl-L-glutamate. Acetyl-CoA + L-Glutamate <=> CoA + N-Acetyl-L-glutamate (R00259, EC 2.3.1.1). Catalysed by amino-acid N-acetyltransferase: AL515_18695.
2. N-Acetyl-L-glutamate => N-Acetyl-L-glutamate 5-phosphate. ATP + N-Acetyl-L-glutamate <=> ADP + N-Acetyl-L-glutamate 5-phosphate (R02649, EC 2.7.2.8). Catalysed by acetylglutamate kinase: argB (AL515_02425).
3. N-Acetyl-L-glutamate 5-phosphate => N-Acetyl-L-glutamate 5-semialdehyde. N-Acetyl-L-glutamate 5-semialdehyde + Orthophosphate + NADP+ <=> N-Acetyl-L-glutamate 5-phosphate + NADPH + H+ (R03443, EC 1.2.1.38). Catalysed by N-acetyl-gamma-glutamyl-phosphate reductase: AL515_02420.
4. N-Acetyl-L-glutamate 5-semialdehyde => N-Acetylornithine. N-Acetylornithine + 2-Oxoglutarate <=> N-Acetyl-L-glutamate 5-semialdehyde + L-Glutamate (R02283, EC 2.6.1.11). Catalysed by acetylornithine/N-succinyldiaminopimelate aminotransferase: AL515_21555.
5. N-Acetylornithine => L-Ornithine. N-Acetylornithine + H2O <=> Acetate + L-Ornithine (R00669, EC 3.5.1.16). Catalysed by acetylornithine deacetylase: AL515_02415.

Leucine biosynthesis, 2-oxoisovalerate => 2-oxoisocaproate (module M00432, complete in this genome):
1. 3-Methyl-2-oxobutanoic acid + Acetyl-CoA => alpha-Isopropylmalate. alpha-Isopropylmalate + CoA <=> Acetyl-CoA + 3-Methyl-2-oxobutanoic acid + H2O (R01213, EC 2.3.3.13). Catalysed by 2-isopropylmalate synthase: AL515_05180.
2. alpha-Isopropylmalate => (2R,3S)-3-Isopropylmalate. alpha-Isopropylmalate <=> 2-Isopropylmaleate + H2O (R03968, EC 4.2.1.33). Catalysed by 3-isopropylmalate/(R)-2-methylmalate dehydratase large subunit: leuC (AL515_05170), leuC (AL515_20215); 3-isopropylmalate/(R)-2-methylmalate dehydratase small subunit: leuD (AL515_05165), leuD (AL515_20210). Then: (2R,3S)-3-Isopropylmalate <=> 2-Isopropylmaleate + H2O (R04001, EC 4.2.1.33). Catalysed by 3-isopropylmalate/(R)-2-methylmalate dehydratase large subunit: leuC; 3-isopropylmalate/(R)-2-methylmalate dehydratase small subunit: leuD.
3. (2R,3S)-3-Isopropylmalate => 4-Methyl-2-oxopentanoate. (2R,3S)-3-Isopropylmalate + NAD+ <=> (2S)-2-Isopropyl-3-oxosuccinate + NADH + H+ (R04426, EC 1.1.1.85). Catalysed by 3-isopropylmalate dehydrogenase: leuB (AL515_05175). Then: 4-Methyl-2-oxopentanoate + CO2 <=> (2S)-2-Isopropyl-3-oxosuccinate (R01652). Non-enzymatic.

Pyruvate oxidation, pyruvate => acetyl-CoA (module M00307, complete in this genome):
1. Pyruvate + Thiamin diphosphate => 2-(alpha-Hydroxyethyl)thiamine diphosphate. Pyruvate + Thiamin diphosphate <=> 2-(alpha-Hydroxyethyl)thiamine diphosphate + CO2 (R00014, EC 1.2.4.1, 2.2.1.6). Catalysed by pyruvate dehydrogenase E1 component: aceE (AL515_05370); acetolactate synthase I/II/III large subunit: AL515_01150, AL515_01525, AL515_05190; acetolactate synthase I/III small subunit: ilvN, AL515_05195; acetolactate synthase II small subunit: AL515_01530.
2. 2-(alpha-Hydroxyethyl)thiamine diphosphate + Enzyme N6-(lipoyl)lysine <=> [Dihydrolipoyllysine-residue acetyltransferase] S-acetyldihydrolipoyllysine + Thiamin diphosphate (R03270, EC 1.2.4.1). Catalysed by pyruvate dehydrogenase E1 component: aceE.
3. [Dihydrolipoyllysine-residue acetyltransferase] S-acetyldihydrolipoyllysine => Acetyl-CoA + Enzyme N6-(dihydrolipoyl)lysine. Acetyl-CoA + Enzyme N6-(dihydrolipoyl)lysine <=> CoA + [Dihydrolipoyllysine-residue acetyltransferase] S-acetyldihydrolipoyllysine (R02569, EC 2.3.1.12). Catalysed by pyruvate dehydrogenase E2 component (dihydrolipoyllysine-residue acetyltransferase): aceF (AL515_05375).
Alternative to steps 1-3: Pyruvate => Acetyl-CoA. Pyruvate + CoA + NAD+ <=> Acetyl-CoA + CO2 + NADH + H+ (R00209, EC 1.2.1.104). Catalysed by pyruvate dehydrogenase E1 component: aceE; dihydrolipoyl dehydrogenase: lpdA (AL515_05380); pyruvate dehydrogenase E2 component (dihydrolipoyllysine-residue acetyltransferase): aceF. Alternatively: 2 Reduced ferredoxin + Acetyl-CoA + CO2 + 2 H+ <=> 2 Oxidized ferredoxin + Pyruvate + CoA (R01196, EC 1.2.7.1). Catalysed by pyruvate-ferredoxin/flavodoxin oxidoreductase: nifJ (AL515_12760). Alternatively: Pyruvate + CoA + Oxidized flavodoxin <=> Acetyl-CoA + CO2 + Reduced flavodoxin (R10866, EC 1.2.8.1). Catalysed by pyruvate-ferredoxin/flavodoxin oxidoreductase: nifJ.
4. Enzyme N6-(dihydrolipoyl)lysine => Enzyme N6-(lipoyl)lysine. Enzyme N6-(dihydrolipoyl)lysine + NAD+ <=> Enzyme N6-(lipoyl)lysine + NADH + H+ (R07618, EC 1.8.1.4). Catalysed by dihydrolipoyl dehydrogenase: lpdA.

Isoleucine biosynthesis, pyruvate => 2-oxobutanoate (module M00535, partly present):
1. Pyruvate => (R)-2-Methylmalate. Reaction R07399. No gene is listed for this step.
2. (R)-2-Methylmalate => 2-Methylmaleate. (R)-2-Methylmalate <=> 2-Methylmaleate + H2O (R03896, EC 4.2.1.35). Catalysed by 3-isopropylmalate/(R)-2-methylmalate dehydratase large subunit: leuC; 3-isopropylmalate/(R)-2-methylmalate dehydratase small subunit: leuD.
3. 2-Methylmaleate => D-erythro-3-Methylmalate. 2-Methylmaleate + H2O <=> D-erythro-3-Methylmalate (R03898, EC 4.2.1.35). Catalysed by 3-isopropylmalate/(R)-2-methylmalate dehydratase large subunit: leuC; 3-isopropylmalate/(R)-2-methylmalate dehydratase small subunit: leuD.
4. D-erythro-3-Methylmalate => 2-Oxobutanoate. 2-Oxobutanoate + CO2 + NADH + H+ <=> D-erythro-3-Methylmalate + NAD+ (R00994, EC 1.1.1.85). Catalysed by 3-isopropylmalate dehydrogenase: leuB.

Further reactions:
L-Aspartate => 4-Phospho-L-aspartate. ATP + L-Aspartate <=> ADP + 4-Phospho-L-aspartate (R00480, EC 2.7.2.4). Catalysed by aspartate kinase: AL515_02850.
4-Phospho-L-aspartate => L-Aspartate 4-semialdehyde. L-Aspartate 4-semialdehyde + Orthophosphate + NADP+ <=> 4-Phospho-L-aspartate + NADPH + H+ (R02291, EC 1.2.1.11). Catalysed by aspartate-semialdehyde dehydrogenase: asd (AL515_21815).
2-Oxoglutarate <=> L-Glutamate. L-Alanine + 2-Oxoglutarate <=> Pyruvate + L-Glutamate (R00258, EC 2.6.1.2). Catalysed by alanine-synthesizing transaminase: AL515_15895.
Links 2-Oxoglutarate + L-Phenylalanine and L-Glutamate + Phenylpyruvate. L-Phenylalanine + 2-Oxoglutarate <=> Phenylpyruvate + L-Glutamate (R00694, EC 2.6.1.1). Catalysed by aspartate aminotransferase: AL515_09140.
Links 2-Oxoglutarate + L-Tyrosine and L-Glutamate + 3-(4-Hydroxyphenyl)pyruvate. L-Tyrosine + 2-Oxoglutarate <=> 3-(4-Hydroxyphenyl)pyruvate + L-Glutamate (R00734, EC 2.6.1.1). Catalysed by aspartate aminotransferase: AL515_09140.
2-Oxoglutarate => Succinyl-CoA. 2-Oxoglutarate + CoA + NAD+ <=> Succinyl-CoA + CO2 + NADH + H+ (R08549, EC 1.2.1.105). Catalysed by 2-oxoglutarate dehydrogenase E1 component: AL515_08185; dihydrolipoyl dehydrogenase: lpdA; 2-oxoglutarate dehydrogenase E2 component (dihydrolipoamide succinyltransferase): AL515_08190.
2-Oxoadipate => Glutaryl-CoA. 2-Oxoadipate + CoA + NAD+ <=> Glutaryl-CoA + CO2 + NADH + H+ (R01933, EC 1.2.1.-). Catalysed by dihydrolipoyl dehydrogenase: lpdA; 2-oxoglutarate dehydrogenase E2 component (dihydrolipoamide succinyltransferase): AL515_08190.
3-Methyl-2-oxobutanoic acid => 2-Methylpropanoyl-CoA. 3-Methyl-2-oxobutanoic acid + CoA + NAD+ <=> 2-Methylpropanoyl-CoA + CO2 + NADH + H+ (R01210, EC 1.2.1.25). Catalysed by dihydrolipoyl dehydrogenase: lpdA.
2-Oxobutanoate <=> (S)-2-Aminobutanoate. (S)-2-Aminobutanoate + 2-Oxoglutarate <=> 2-Oxobutanoate + L-Glutamate (R10991, EC 2.6.1.42). Catalysed by branched-chain amino acid aminotransferase: AL515_01535.
(S)-3-Methyl-2-oxopentanoic acid => (S)-2-Methylbutanoyl-CoA. (S)-3-Methyl-2-oxopentanoic acid + CoA + NAD+ <=> (S)-2-Methylbutanoyl-CoA + CO2 + NADH + H+ (R03171, EC 1.2.1.25). Catalysed by dihydrolipoyl dehydrogenase: lpdA.
Oxaloacetate <=> L-Aspartate. L-Aspartate + 2-Oxoglutarate <=> Oxaloacetate + L-Glutamate (R00355, EC 2.6.1.1). Catalysed by aspartate aminotransferase: AL515_09140.
alpha-Isopropylmalate => (2R,3S)-3-Isopropylmalate. (2R,3S)-3-Isopropylmalate <=> alpha-Isopropylmalate (R10170, EC 4.2.1.33). Catalysed by 3-isopropylmalate/(R)-2-methylmalate dehydratase large subunit: leuC; 3-isopropylmalate/(R)-2-methylmalate dehydratase small subunit: leuD.
(2R,3S)-3-Isopropylmalate => 4-Methyl-2-oxopentanoate. (2R,3S)-3-Isopropylmalate + NAD+ <=> 4-Methyl-2-oxopentanoate + CO2 + NADH + H+ (R10052, EC 1.1.1.85). Catalysed by 3-isopropylmalate dehydrogenase: leuB.
4-Methyl-2-oxopentanoate <=> L-Leucine. L-Leucine + 2-Oxoglutarate <=> 4-Methyl-2-oxopentanoate + L-Glutamate (R01090, EC 2.6.1.42). Catalysed by branched-chain amino acid aminotransferase: AL515_01535.
4-Methyl-2-oxopentanoate => 3-Methylbutanoyl-CoA. 4-Methyl-2-oxopentanoate + CoA + NAD+ <=> 3-Methylbutanoyl-CoA + CO2 + NADH + H+ (R01651, EC 1.2.1.25). Catalysed by dihydrolipoyl dehydrogenase: lpdA.
2-(2'-Methylthio)ethylmalic acid <=> 3-(2'-Methylthio)ethylmalic acid (R08620, EC 4.2.1.170). Catalysed by 3-isopropylmalate/(R)-2-methylmalate dehydratase large subunit: leuC.
Links 2-Oxo-5-methylthiopentanoic acid and Homomethionine. 2-Oxo-5-methylthiopentanoic acid + L-Amino acid <=> Homomethionine + 2-Oxo acid (R08622, EC 2.6.1.-). Catalysed by branched-chain amino acid aminotransferase: AL515_01535.
2-(3'-Methylthio)propylmalic acid <=> 3-(3'-Methylthio)propylmalic acid (R08624, EC 4.2.1.170). Catalysed by 3-isopropylmalate/(R)-2-methylmalate dehydratase large subunit: leuC.
Links 2-Oxo-6-methylthiohexanoic acid and Dihomomethionine. 2-Oxo-6-methylthiohexanoic acid + L-Amino acid <=> Dihomomethionine + 2-Oxo acid (R08626, EC 2.6.1.-). Catalysed by branched-chain amino acid aminotransferase: AL515_01535.
2-(4'-Methylthio)butylmalic acid <=> 3-(4'-Methylthio)butylmalic acid (R08628, EC 4.2.1.170). Catalysed by 3-isopropylmalate/(R)-2-methylmalate dehydratase large subunit: leuC.
2-(5'-Methylthio)pentylmalic acid <=> 3-(5'-Methylthio)pentylmalic acid (R08634, EC 4.2.1.170). Catalysed by 3-isopropylmalate/(R)-2-methylmalate dehydratase large subunit: leuC.
2-(6'-Methylthio)hexylmalic acid <=> 3-(6'-Methylthio)hexylmalic acid (R08641, EC 4.2.1.170). Catalysed by 3-isopropylmalate/(R)-2-methylmalate dehydratase large subunit: leuC.
2-(7'-Methylthio)heptylmalic acid <=> 3-(7'-Methylthio)heptylmalic acid (R08645, EC 4.2.1.170). Catalysed by 3-isopropylmalate/(R)-2-methylmalate dehydratase large subunit: leuC.

Modules complete in this genome:
Valine/isoleucine biosynthesis, pyruvate => valine / 2-oxobutanoate => isoleucine (M00019)
Ornithine biosynthesis, glutamate => ornithine (M00028)
Citrate cycle, first carbon oxidation, oxaloacetate => 2-oxoglutarate (M00010)
Citrate cycle, second carbon oxidation, 2-oxoglutarate => oxaloacetate (M00011)
Leucine biosynthesis, 2-oxoisovalerate => 2-oxoisocaproate (M00432)
Pyruvate oxidation, pyruvate => acetyl-CoA (M00307)

Related pathways:
Citrate cycle (TCA cycle); Arginine biosynthesis; Alanine, aspartate and glutamate metabolism; Glycine, serine and threonine metabolism; Cysteine and methionine metabolism; Valine, leucine and isoleucine biosynthesis; Lysine biosynthesis; Lysine degradation; Pyruvate metabolism; Propanoate metabolism; Methane metabolism
